Lactobacillus agilis strain UMNLA4 (Tjmoutinho/Lactobacillus): Pyrimidine metabolism
Organism: Ligilactobacillus agilis
43 reactions and 36 genes.
The model file names no subsystems; reactions are grouped by the subsystem or pathway that their identifiers have in BiGG, VMH, KEGG or MetaCyc, so a group may be only a fragment of its pathway.

1. ATP:CMP phosphotransferase, EC 2.7.4.14, 2.7.4.25
   ATP + CMP + H+ <-> ADP + CDP  (cytosol)
   Genes: 1601_._18_._peg_._1641

2. 2'-Deoxycytidine diphosphate:oxidized-thioredoxin 2'-oxidoreductase, EC 1.17.4.1
   CDP + trdrd -> H2O + dCDP + trdox  (cytosol)
   Genes: 1601_._18_._peg_._2125 and 1601_._18_._peg_._2126 and 1601_._18_._peg_._2127

3. ATP:dCMP phosphotransferase, EC 2.7.4.14, 2.7.4.25
   ATP + H+ + dCMP <-> ADP + dCDP  (cytosol)
   Genes: 1601_._18_._peg_._1641

4. NADPH:oxidized-thioredoxin oxidoreductase, EC 1.6.4.5, 1.8.1.9
   NADPH + H+ + trdox <-> NADP + trdrd  (cytosol)
   Genes: 1601_._18_._peg_._1015 or 1601_._18_._peg_._334

5. 2'-Deoxyuridine 5'-triphosphate:oxydized-thioredoxin 2'-oxidoreductase, EC 1.17.4.2
   CTP + trdrd -> H2O + dCTP + trdox  (cytosol)
   Genes: 1601_._18_._peg_._447

6. 2'-Deoxyuridine 5'-triphosphate:oxydized-thioredoxin 2'-oxidoreductase, EC 1.17.4.2
   UTP + trdrd -> H2O + dUTP + trdox  (cytosol)
   Genes: 1601_._18_._peg_._447

7. dUTP nucleotidohydrolase, EC 3.6.1.19, 3.6.1.23
   H2O + dUTP -> PPi + 2 H+ + dUMP  (cytosol)
   Genes: 1601_._18_._peg_._672 or (1601_._18_._peg_._150 or 1601_._18_._peg_._945)

8. ATP:deoxyuridine 5'-phosphotransferase, EC 2.7.1.21
   ATP + Deoxyuridine <-> ADP + H+ + dUMP  (cytosol)
   Genes: 1601_._18_._peg_._17

9. ATP:dUMP phosphotransferase, EC 2.7.4.4, 2.7.4.9
   ATP + H+ + dUMP <-> ADP + dUDP  (cytosol)
   Genes: 1601_._18_._peg_._522

10. 2'-Deoxyuridine 5'-monophosphate phosphohydrolase, EC 3.1.3.5
   H2O + dUMP -> Phosphate + Deoxyuridine  (cytosol)
   Genes: 1601_._18_._peg_._1813

11. deoxyuridine:orthophosphate 2-deoxy-D-ribosyltransferase, EC 2.4.2.1, 2.4.2.23, 2.4.2.3
   Phosphate + Deoxyuridine <-> Uracil + deoxyribose-1-phosphate  (cytosol)
   Genes: 1601_._18_._peg_._840 or 1601_._18_._peg_._844

12. 5,6-Dihydrouracil:NAD+ oxidoreductase, EC 1.3.1.1
   NAD + Hydrouracil <-> NADH + H+ + Uracil  (cytosol)
   Genes: 1601_._18_._peg_._198

13. uracil hydro-lyase (adding D-ribose 5-phosphate;pseudouridine-5'-phosphate-forming), EC 3.2.-.-, 4.2.1.70
   Uracil + ribose-5-phosphate -> H2O + Pseudouridine 5'-phosphate  (cytosol)
   Genes: 1601_._18_._peg_._1302 and 1601_._18_._peg_._1450 and 1601_._18_._peg_._341

14. UMP:diphosphate phospho-alpha-D-ribosyltransferase, EC 2.4.2.9
   Uracil + PRPP -> PPi + H+ + UMP  (cytosol)
   Genes: 1601_._18_._peg_._13 and 1601_._18_._peg_._1449

15. Uridine 5'-monophosphate phosphohydrolase, EC 3.1.3.5
   H2O + UMP -> Phosphate + Uridine  (cytosol)
   Genes: 1601_._18_._peg_._1813

16. Uridine:phosphate alpha-D-ribosyltransferase, EC 2.4.2.2, 2.4.2.3
   Phosphate + Uridine <-> Uracil + Ribose 1-phosphate  (cytosol)
   Genes: 1601_._18_._peg_._844

17. Cytidine:orthophosphate alpha-D-ribosyltransferase, EC 2.4.2.2
   Phosphate + Cytidine <-> Cytosine + Ribose 1-phosphate  (cytosol)
   Genes: 1601_._18_._peg_._844

18. GTP:uridine 5'-phosphotransferase, EC 2.7.1.48
   GTP + Uridine <-> GDP + H+ + UMP  (cytosol)
   Genes: 1601_._18_._peg_._2243

19. ATP:UMP phosphotransferase, EC 2.7.4.14, 2.7.4.22, 2.7.4.4
   ATP + H+ + UMP <-> ADP + UDP  (cytosol)
   Genes: 1601_._18_._peg_._769 or 1601_._18_._peg_._522

20. ATP:uridine 5'-phosphotransferase, EC 2.7.1.48
   ATP + Uridine <-> ADP + H+ + UMP  (cytosol)
   Genes: 1601_._18_._peg_._2243

21. ITP:uridine 5'-phosphotransferase, EC 2.7.1.48
   ITP + Uridine <-> H+ + IDP + UMP  (cytosol)
   Genes: 1601_._18_._peg_._2243

22. ITP:cytidine 5'-phosphotransferase, EC 2.7.1.48
   ITP + Cytidine <-> CMP + H+ + IDP  (cytosol)
   Genes: 1601_._18_._peg_._1641

23. 5,10-Methylenetetrahydrofolate:dUMP C-methyltransferase, EC 2.1.1.45
   5-10-Methylenetetrahydrofolate + dUMP -> dTMP + Dihydrofolate  (cytosol)
   Genes: 1601_._18_._peg_._2093

24. Thymidylate 5'-phosphohydrolase, EC 3.1.3.35, 3.1.3.5
   H2O + dTMP -> Phosphate + Thymidine  (cytosol)
   Genes: 1601_._18_._peg_._1813

25. ATP:thymidine 5'-phosphotransferase, EC 2.7.1.21
   ATP + Thymidine <-> ADP + H+ + dTMP  (cytosol)
   Genes: 1601_._18_._peg_._17

26. ATP:dTMP phosphotransferase, EC 2.7.4.12, 2.7.4.13, 2.7.4.9
   ATP + H+ + dTMP <-> ADP + dTDP  (cytosol)
   Genes: 1601_._18_._peg_._2135

27. 2'-Deoxyuridine 5'-diphosphate:oxidized-thioredoxin 2'-oxidoreductase, EC 1.17.4.1
   UDP + trdrd -> H2O + dUDP + trdox  (cytosol)
   Genes: 1601_._18_._peg_._2125 and 1601_._18_._peg_._2126 and 1601_._18_._peg_._2127

28. 2'-Deoxycytidine 5'-monophosphate phosphohydrolase, EC 3.1.3.-, 3.1.3.5
   H2O + dCMP -> Phosphate + Deoxycytidine  (cytosol)
   Genes: 1601_._18_._peg_._1813

29. Deoxycytidine aminohydrolase, EC 3.5.4.14, 3.5.4.5
   H2O + H+ + Deoxycytidine -> NH3 + Deoxyuridine  (cytosol)
   Genes: 1601_._18_._peg_._240

30. dCMP aminohydrolase, EC 3.5.4.12
   H2O + H+ + dCMP -> NH3 + dUMP  (cytosol)
   Genes: 1601_._18_._peg_._1223

31. Orotidine-5'-phosphate:diphosphate phospho-alpha-D-ribosyl-transferase, EC 2.4.2.10
   PRPP + Orotate -> PPi + H+ + Orotidylic acid  (cytosol)
   Genes: 1601_._18_._peg_._1441 or 1601_._18_._peg_._827

32. orotidine-5'-phosphate carboxy-lyase (UMP-forming), EC 4.1.1.23
   H+ + Orotidylic acid -> CO2 + UMP  (cytosol)
   Genes: 1601_._18_._peg_._1442

33. (S)-Dihydroorotate amidohydrolase, EC 3.5.2.3
   H2O + S-Dihydroorotate <-> H+ + N-Carbamoyl-L-aspartate  (cytosol)
   Genes: 1601_._18_._peg_._1446

34. Cytidine-5'-monophosphate phosphohydrolase, EC 3.1.3.5, 3.1.3.91
   H2O + CMP -> Phosphate + Cytidine  (cytosol)
   Genes: 1601_._18_._peg_._1813

35. GTP:cytidine 5'-phosphotransferase, EC 2.7.1.-, 2.7.1.48
   GTP + Cytidine <-> GDP + CMP + H+  (cytosol)
   Genes: 1601_._18_._peg_._2243

36. ATP:cytidine 5'-phosphotransferase, EC 2.7.1.-, 2.7.1.213, 2.7.1.48
   ATP + Cytidine <-> ADP + CMP + H+  (cytosol)
   Genes: 1601_._18_._peg_._2243

37. UTP:cytidine 5'-phosphotransferase, EC 2.7.1.48
   UTP + Cytidine <-> UDP + CMP + H+  (cytosol)
   Genes: 1601_._18_._peg_._2243

38. Cytidine aminohydrolase, EC 3.5.4.5
   H2O + H+ + Cytidine -> NH3 + Uridine  (cytosol)
   Genes: 1601_._18_._peg_._240

39. UTP:L-glutamine amido-ligase (ADP-forming), EC 6.3.4.2
   H2O + ATP + L-Glutamine + UTP -> ADP + Phosphate + L-Glutamate + CTP + 2 H+  (cytosol)
   Genes: 1601_._18_._peg_._568 or 1601_._18_._peg_._2080

40. UTP:ammonia ligase(ADP-forming), EC 6.3.4.2
   ATP + NH3 + UTP <-> ADP + Phosphate + CTP + 2 H+  (cytosol)
   Genes: 1601_._18_._peg_._568 or 1601_._18_._peg_._2080

41. hydrogen-carbonate:L-glutamine amido-ligase (ADP-forming, carbamate-phosphorylating), EC 6.3.5.5
   H2O + 2 ATP + L-Glutamine + H2CO3 -> 2 ADP + Phosphate + L-Glutamate + 2 H+ + Carbamoylphosphate  (cytosol)
   Genes: 1601_._18_._peg_._1444 and 1601_._18_._peg_._1445

42. Carbamoyl-phosphate:L-aspartate carbamoyltransferase, EC 2.1.3.2
   L-Aspartate + Carbamoylphosphate -> Phosphate + H+ + N-Carbamoyl-L-aspartate  (cytosol)
   Genes: 1601_._18_._peg_._1447

43. 5,6-Dihydrothymine:NAD+ oxidoreductase, EC 1.3.1.1
   NAD + Dihydrothymine <-> NADH + H+ + Thymine  (cytosol)
   Genes: 1601_._18_._peg_._198